Glycerolipid metabolism in Helicobacter pylori HUP-B14
Subsystem of 1163743.3 (emmamglass/PATHGENN), a genome-scale metabolic model of Helicobacter pylori HUP-B14. It holds 5 reactions and 6 genes.
The model file names no subsystems; reactions are grouped by the subsystem or pathway that their identifiers have in BiGG, VMH, KEGG or MetaCyc, so a group may be only a fragment of its pathway.
The model names genes by KEGG entries, such as mhw:ACT01_07725. These are probably homologs, not this organism's own genes.

1. Phosphatidylglycerol:Membrane-Derived-Oligosaccharide-D-Glucose Glycerophosphotransferase, EC 2.7.8.20
   Phosphatidylglycerol + Diglucosyl-diacylglycerol ⇌ Glycerophosphoglycoglycerolipid + 1,2-Diacyl-sn-glycerol  (cytosol)
   Genes: mhw:ACT01_07725

2. ATP:1,2-diacylglycerol 3-phosphotransferase, EC 2.7.1.107
   ATP + 1,2-Diacyl-sn-glycerol ⇌ ADP + H+ + 1,2-diacyl-sn-glycerol 3-phosphate  (cytosol)
   Genes: hcn:HPB14_03190

3. Acyl-Coa:1-Acyl-Sn-Glycerol-3-Phosphate 2-O-Acyltransferase, EC 2.3.1.51
   1,2-diacyl-sn-glycerol 3-phosphate + CoA + 2 H+ ⇌ 1-Acyl-sn-glycerol 3-phosphate + Acyl-CoA  (cytosol)
   Genes: hcn:HPB14_06450

4. acyl-CoA:sn-glycerol-3-phosphate 1-O-acyltransferase, EC 2.3.1.15
   Glycerol-3-phosphate + H+ + Acyl-CoA ⇌ CoA + 1-Acyl-sn-glycerol 3-phosphate  (cytosol)
   Genes: hpc:HPPC_07405 or hcn:HPB14_00975

5. UDPglucose:1,2-diacylglycerol 3-D-glucosyltransferase, EC 2.4.1.157, 2.4.1.336
   UDP-glucose + 1,2-Diacyl-sn-glycerol ⇌ Glcbeta1->3acyl2Gro + UDP  (cytosol)
   Genes: mpz:Marpi_0366

Genes: mhw:ACT01_07725, hcn:HPB14_06450, hcn:HPB14_03190, hpc:HPPC_07405, hcn:HPB14_00975, mpz:Marpi_0366